One subsystem of AGORA2 Staphylococcus aureus M0528, a genome-scale metabolic model of Staphylococcus aureus M0528, version 2.01: 3 reactions and 8 genes.

1. Superoxide Dismutase, EC 1.15.1.1
   2 H+ + 2 superoxide => Hydrogen peroxide + O2  (cytosol)
   Genes: (U1M_RS04545 or U1M_RS17600) or (U1M_RS04545 or U1M_RS17600)
   KEGG R00275; MetaNetX MNXR104498

2. hydrogen peroxide reductase (thioredoxin), EC 1.11.1.7
   Hydrogen peroxide + Reduced thioredoxin => 2 H2O + Oxidized thioredoxin  (cytosol)
   Genes: U1M_RS15280 or U1M_RS13865 or U1M_RS09985 or U1M_RS07080 or U1M_RS13835
   MetaNetX MNXR84323

3. Hydrogen-Peroxide:Hydrogen-Peroxide Oxidoreductase Ec:1.11.1.6
   2 Hydrogen peroxide => 2 H2O + O2  (cytosol)
   Genes: U1M_RS16235
   MetaNetX MNXR1045

Genes: U1M_RS04545, U1M_RS17600, U1M_RS15280, U1M_RS13865, U1M_RS09985, U1M_RS07080, U1M_RS13835, U1M_RS16235

Subsystem: ROS detoxification